Cardiolipin Biosynthesis CL(18:0/20:5(5Z,8Z,11Z,14Z,17Z)/16:0/20:3(11Z,14Z,17Z)) (SMP0337312)

Organism: Mus musculus
Category: Metabolite Pathway / Metabolic

Summary
Cardiolipin (CL) is an important component of the inner mitochondrial membrane where it constitutes about 20% of the total lipid composition. It is essential for the optimal function of numerous enzymes that are involved in mitochondrial energy metabolism (Wikipedia). Cardiolipin biosynthesis occurs mainly in the mitochondria, but there also exists an alternative synthesis route for CDP-diacylglycerol that takes place in the endoplasmic reticulum. This second route may supplement this pathway. All membrane-localized enzymes are coloured dark green in the image. First, dihydroxyacetone phosphate (or glycerone phosphate) from glycolysis is used by the cytosolic enzyme glycerol-3-phosphate dehydrogenase [NAD(+)] to synthesize sn-glycerol 3-phosphate. Second, the mitochondrial outer membrane enzyme glycerol-3-phosphate acyltransferase esterifies an acyl-group to the sn-1 position of sn-glycerol 3-phosphate to form 1-acyl-sn-glycerol 3-phosphate (lysophosphatidic acid or LPA). Third, the enzyme 1-acyl-sn-glycerol-3-phosphate acyltransferase converts LPA into phosphatidic acid (PA or 1,2-diacyl-sn-glycerol 3-phosphate) by esterifying an acyl-group to the sn-2 position of the glycerol backbone. PA is then transferred to the inner mitochondrial membrane to continue cardiolipin synthesis. Fourth, magnesium-dependent phosphatidate cytidylyltransferase catalyzes the conversion of PA into CDP-diacylglycerol. Fifth, CDP-diacylglycerol--glycerol-3-phosphate 3-phosphatidyltransferase synthesizes phosphatidylglycerophosphate (PGP). Sixth, phosphatidylglycerophosphatase and protein-tyrosine phosphatase dephosphorylates PGP to form phosphatidylglycerol (PG). Last, cardiolipin synthase catalyzes the synthesis of cardiolipin by transferring a phosphatidyl group from a second CDP-diacylglycerol to PG. It requires a divalent metal cation cofactor.

References
PMID 3027100, PMID 3755721, PMID 3015943, PMID 1721057, PMID 16682971, PMID 16141072